Path2Models BMID000000140576: Tyrosine metabolism
Organism: Salmonella typhimurium (strain ATCC 68169 / UK-1)
21 reactions and 23 genes.
The model assigns no subsystems; reactions are grouped by the KEGG pathway of their KEGG reaction, so a group may be only a fragment of its pathway. Arrows are two-way because the pipeline did not curate directions.

reaction | equation | compartment | EC | gene rule | PMID
Succinate-semialdehyde:NADP+ oxidoreductase | 2 H(+) + succinate(2-) + NADPH ⇌ 4-oxobutanoate + H2O + NADP(+) | intracellular | 1.2.1.16, 1.2.1.79 | STMUK_2779 or STMUK_4506 or MetaCyc_GH9O_1777_MONOMER or MetaCyc_GH9O_3459_MONOMER | -
5-carboxymethyl-2-hydroxymuconic-semialdehyde:NADP+ oxidoreductase | H(+) + H(+) + (3E)-5-oxopent-3-ene-1,2,5-tricarboxylate + NADPH ⇌ 5-Carboxymethyl-2-hydroxymuconic semialdehyde + H2O + NADP(+) | intracellular | 1.1.1.312, 1.2.1.45 | STMUK_1071 | -
3,4-Dihydroxyphenylacetate:oxygen 2,3-oxidoreductase (decyclizing) | H(+) + 5-Carboxymethyl-2-hydroxymuconic semialdehyde ⇌ dioxygen + (3,4-dihydroxyphenyl)acetate | intracellular | 1.13.11.15 | STMUK_1072 | -
4-hydroxyphenylacetate,NADH:oxygen oxidoreductase (3-hydroxylating) | H2O + (3,4-dihydroxyphenyl)acetate + NAD(+) ⇌ H(+) + NADH(2-) + dioxygen + 4-hydroxyphenylacetate | intracellular | 1.14.14.9 | STMUK_1067 or STMUK_1068 | -
Succinate-semialdehyde:NAD+ oxidoreductase | 2 H(+) + NADH(2-) + succinate(2-) ⇌ 4-oxobutanoate + H2O + NAD(+) | intracellular | 1.2.1.16, 1.2.1.24 | STMUK_2779 or STMUK_4506 | -
3,4-dihydroxyphenylethyleneglycol:NAD+ oxidoreductase | 3,4-dihydroxyphenylethyleneglycol + NAD(+) ⇌ H(+) + NADH(2-) + 3,4-dihydroxymandelaldehyde | intracellular | 1.1.1.1 | STMUK_1536 or STMUK_1596 or STMUK_1722 or MetaCyc_GH9O_1491_MONOMER or MetaCyc_GH9O_1728_MONOMER or MetaCyc_GH9O_2684_MONOMER | -
3-Hydroxyphenylacetate,NADH:oxygen oxidoreductase (3-hydroxylating) | H2O + (3,4-dihydroxyphenyl)acetate + NAD(+) ⇌ H(+) + NADH(2-) + 3-hydroxyphenylacetate + dioxygen | intracellular | 1.14.14.9 | STMUK_1067 or STMUK_1068 | -
5-carboxymethyl-2-hydroxymuconic-semialdehyde:NAD+ oxidoreductase | 2 H(+) + NADH(2-) + (3E)-5-oxopent-3-ene-1,2,5-tricarboxylate ⇌ 5-Carboxymethyl-2-hydroxymuconic semialdehyde + H2O + NAD(+) | intracellular | 1.1.1.312, 1.2.1.45, 1.2.1.60 | STMUK_1071 | -
4-Hydroxyphenylethanol:NAD+ oxidoreductase | H(+) + NADH(2-) + (4-hydroxyphenyl)acetaldehyde ⇌ 2-(4-hydroxyphenyl)ethanol + NAD(+) | intracellular | 1.1.1.1, 1.1.1.90 | MetaCyc_GH9O_1491_MONOMER or MetaCyc_GH9O_1728_MONOMER or MetaCyc_GH9O_2684_MONOMER | -
Gentisate:oxygen 1,2-oxidoreductase (decyclizing) | H(+) + 3-maleylpyruvate ⇌ dioxygen + 2,5-dihydroxybenzoate | intracellular | 1.13.11.4 | STMUK_2208 | -
L-Tyrosine:oxygen oxidoreductase (deaminating) | H(+) + H2O + dioxygen + L-tyrosine zwitterion ⇌ H(+) + NH4(+) + 3-(4-hydroxyphenyl)pyruvate + hydrogen peroxide | intracellular | 1.4.3.2 | STMUK_2103 or STMUK_4233 | -
L-tyrosine:2-oxoglutarate aminotransferase | 2-oxoglutarate + L-tyrosine zwitterion ⇌ 3-(4-hydroxyphenyl)pyruvate + L-glutamate | intracellular | 2.6.1.1, 2.6.1.5, 2.6.1.57, 2.6.1.9 | STMUK_2103 or STMUK_4233 | -
L-tyrosine:pyruvate aminotransferase | pyruvate + L-tyrosine zwitterion ⇌ 3-(4-hydroxyphenyl)pyruvate + L-alanine zwitterion | intracellular | 2.6.1.58 | STMUK_2103 or STMUK_4233 | -
4-hydroxy-2-oxo-heptandioate succinate semialdehyde-lyase (pyruvate-forming) | 4-oxobutanoate + pyruvate ⇌ 4-hydroxy-2-ketopimelate | intracellular | 4.1.2.-, 4.1.2.n4 | STMUK_1075 | -
R04895 | 2-oxohept-3-enedioate + H2O ⇌ 4-hydroxy-2-ketopimelate | intracellular | 4.2.1.- | STMUK_1074 | -
R04131 | H2O + 2-Oxohept-3-enedioate ⇌ 4-hydroxy-2-ketopimelate | intracellular | 4.2.1.- | STMUK_1074 | -
3-Maleylpyruvate cis-trans-isomerase | 3-maleylpyruvate ⇌ 3-fumarylpyruvate | intracellular | 5.2.1.2, 5.2.1.4 | STMUK_2206 | -
3-fumarylpyruvate fumarylhydrolase | H2O + 3-fumarylpyruvate ⇌ H(+) + pyruvate + fumarate(2-) | intracellular | 3.7.1.-, 3.7.1.20, 3.7.1.5 | STMUK_2207 | -
5-Carboxymethyl-2-hydroxymuconate delta2,delta4-2-oxo,delta3-isomerase | (3E)-5-oxopent-3-ene-1,2,5-tricarboxylate ⇌ 5-Carboxy-2-oxohept-3-enedioate | intracellular | 5.3.3.10 | STMUK_1073 | -
5-oxopent-3-ene-1,2,5-tricarboxylate carboxy-lyase | H(+) + 5-Carboxy-2-oxohept-3-enedioate ⇌ CO(2) + 2-oxohept-3-enedioate | intracellular | 4.1.1.68 | STMUK_1070 | -
R04134 | 2-oxohept-3-enedioate ⇌ 2-Oxohept-3-enedioate | intracellular | 5.3.3.- | STMUK_1070 | -